Pichia pastoris (Schwebus/DTU_Biobuilders_2021): Citrate cycle (TCA cycle)
Organism: Komagataella pastoris
18 reactions and 15 genes.

1. (S)-malate:NAD+ oxidoreductase
   NAD+_C21H28N7O14P2 + (S)-Malate_C4H6O5 <=> H+_H + NADH_C21H29N7O14P2 + Oxaloacetate_C4H4O5  (mitochondrion)
   Genes: PAS_chr2-1_0238

2. acetyl-CoA:oxaloacetate C-acetyltransferase (thioester-hydrolysing)
   Acetyl-CoA_C23H38N7O17P3S + Oxaloacetate_C4H4O5 + H2O_H2O => CoA_C21H36N7O16P3S + Citrate_C6H8O7  (mitochondrion)
   Genes: PAS_chr1-1_0475

3. succinyl-CoA:enzyme N6-(dihydrolipoyl)lysine S-succinyltransferase
   CoA_C21H36N7O16P3S + [Dihydrolipoyllysine-residue succinyltransferase] S-succinyldihydrolipoyllysine_C12H20NO4S2R => Enzyme N6-(dihydrolipoyl)lysine_C8H16NOS2R + Succinyl-CoA_C25H40N7O19P3S  (mitochondrion)
   Genes: PAS_chr1-3_0094

4. enzyme N6-(dihydrolipoyl)lysine:NAD+ oxidoreductase
   Enzyme N6-(dihydrolipoyl)lysine_C8H16NOS2R + NAD+_C21H28N7O14P2 => H+_H + Enzyme N6-(lipoyl)lysine_C8H14NOS2R + NADH_C21H29N7O14P2  (mitochondrion)
   Genes: PAS_chr2-2_0048

5. 2-oxoglutarate dehydrogenase complex: oxoglutarate dehydrogenase
   Enzyme N6-(lipoyl)lysine_C8H14NOS2R + 3-Carboxy-1-hydroxypropyl-ThPP_C16H25N4O10P2S => Thiamin diphosphate_C12H19N4O7P2S + [Dihydrolipoyllysine-residue succinyltransferase] S-succinyldihydrolipoyllysine_C12H20NO4S2R  (mitochondrion)
   Genes: PAS_chr2-1_0089

6. oxoglutarate dehydrogenase (succinyl-transferring);
   Thiamin diphosphate_C12H19N4O7P2S + 2-Oxoglutarate_C5H6O5 => CO2_CO2 + 3-Carboxy-1-hydroxypropyl-ThPP_C16H25N4O10P2S  (mitochondrion)
   Genes: PAS_chr2-1_0089

7. Succinate:CoA ligase (GDP-forming)
   CoA_C21H36N7O16P3S + GTP_C10H16N5O14P3 + Succinate_C4H6O4 => Orthophosphate_H3PO4 + Succinyl-CoA_C25H40N7O19P3S + GDP_C10H15N5O11P2  (mitochondrion)
   Genes: PAS_chr3_0831 and PAS_chr2-2_0407

8. citrate hydroxymutase
   Citrate_C6H8O7 <=> Isocitrate_C6H8O7  (mitochondrion)
   Genes: PAS_chr3_0659 or PAS_chr1-3_0104

9. Isocitrate:NADP+ oxidoreductase
   NAD+_C21H28N7O14P2 + Isocitrate_C6H8O7 => H+_H + NADH_C21H29N7O14P2 + Oxalosuccinate_C6H6O7  (mitochondrion)
   Genes: PAS_chr2-1_0120 and PAS_chr4_0580

10. oxalosuccinate carboxy-lyase (2-oxoglutarate-forming)
   Oxalosuccinate_C6H6O7 => CO2_CO2 + 2-Oxoglutarate_C5H6O5  (mitochondrion)
   Genes: PAS_chr2-1_0120 and PAS_chr4_0580

11. acetyl-CoA:oxaloacetate C-acetyltransferase (thioester-hydrolysing)
   Acetyl-CoA_C23H38N7O17P3S + H2O_H2O + Oxaloacetate_C4H4O5 => CoA_C21H36N7O16P3S + Citrate_C6H8O7  (peroxisome)

12. citrate hydroxymutase
   Citrate_C6H8O7 <=> Isocitrate_C6H8O7  (peroxisome)

13. (S)-malate hydro-lyase (fumarate-forming)
   (S)-Malate_C4H6O5 <=> H2O_H2O + Fumarate_C4H4O4  (mitochondrion)
   Genes: PAS_chr3_0647

14. (S)-malate hydro-lyase (fumarate-forming)
   (S)-Malate_C4H6O5 <=> H2O_H2O + Fumarate_C4H4O4  (cytosol)
   Genes: PAS_chr3_0647

15. citrate hydroxymutase
   Citrate_C6H8O7 <=> Isocitrate_C6H8O7  (cytosol)

16. Isocitrate:NADP+ oxidoreductase
   NADP+_C21H29N7O17P3 + Isocitrate_C6H8O7 => H+_H + NADPH_C21H30N7O17P3 + Oxalosuccinate_C6H6O7  (cytosol)
   Genes: PAS_chr2-1_0580 and PAS_chr1-1_0233

17. oxalosuccinate carboxy-lyase (2-oxoglutarate-forming)
   Oxalosuccinate_C6H6O7 => CO2_CO2 + 2-Oxoglutarate_C5H6O5  (cytosol)
   Genes: PAS_chr2-1_0580 and PAS_chr1-1_0233

18. (S)-malate:NAD+ oxidoreductase
   NAD+_C21H28N7O14P2 + (S)-Malate_C4H6O5 <=> NADH_C21H29N7O14P2 + H+_H + Oxaloacetate_C4H4O5  (cytosol)
   Genes: PAS_chr4_0815